Central Metabolism in an organism or community that the file does not name
Subsystem of NT5026 (franciscozorrilla/melanie_screen_GEMs), a genome-scale metabolic model of an organism or community that the file does not name. It holds 6 reactions and 11 genes.
The model file names no subsystems; reactions are grouped by the subsystem or pathway that their identifiers have in BiGG, VMH, KEGG or MetaCyc, so a group may be only a fragment of its pathway.

- Myo-Inositol + NAD+ → H+ + NADH + 2-Inosose in the cytosol. Inositol 2-dehydrogenase (EC 1.1.1.18), encoded by NZ_CP022464_2_1068 or NZ_CP022464_2_646.
- 2-Oxoglutarate + CoA + Ferredoxin (oxidized form 4:2) → CO2 + H+ + Succinyl-CoA + Ferredoxin (reduced form 4:2) in the cytosol. 2-ketoglutarate ferredoxin oxidoreductase, encoded by NZ_CP022464_2_4455 and NZ_CP022464_2_4456 and NZ_CP022464_2_4457 and NZ_CP022464_2_4458.
- Acetoacetate + Succinyl-CoA → Acetoacetyl-CoA + Succinate in the cytosol. 3-oxoacid CoA-transferase (Succinyl-CoA: acetoacetate) (EC 2.8.3.5), encoded by NZ_CP022464_2_3673 or NZ_CP022464_2_3969 or NZ_CP022464_2_4851 or (NZ_CP022464_2_3933 and NZ_CP022464_2_4851).
- Gamma-hydroxybutyrate + Succinyl-CoA ⇌ Succinate + 4-Hydroxybutanoyl-CoA in the cytosol. 3-oxoacid CoA-transferase (Succinyl-CoA: 4-hydroxybutanoate), encoded by NZ_CP022464_2_3673.
- ATP + Phosphate + Pyruvate → AMP + H+ + Phosphoenolpyruvate + Diphosphate in the cytosol. Pyruvate,phosphate dikinase. (EC 2.7.9.1), encoded by NZ_CP022464_2_1207.
- Vinylacetyl-CoA ⇌ Crotonoyl-CoA in the cytosol. Vinylacetyl-CoA Delta-isomerase (EC 5.3.3.3), no gene assigned.